filtered-Reactions.tbl (DriesClose/Validation-PaRMMoSaHN): phosphatidylethanolamine biosynthesis I
Organism: an organism or community that the file does not name
17 reactions and 1 gene.

reaction | equation | compartment | EC | gene rule | PMID
Phsophatidyl-L-serine carboxy-lyase | H+ + ps_BS => CO2 + Phosphatidylethanolamine | cytosol | 4.1.1.65 | HFBJIN_00140 | -
Phosphatidylserine decarboxylase (n-C12:0) | 2 H+ + phosphatidylserine didodecanoyl => CO2 + phosphatidylethanolamine didodecanoyl | cytosol | 4.1.1.65 | HFBJIN_00140 | -
Phosphatidylserine decarboxylase (n-C14:0) | 2 H+ + phosphatidylserine ditetradecanoyl => CO2 + phosphatidylethanolamine ditetradecanoyl | cytosol | 4.1.1.65 | HFBJIN_00140 | -
Phosphatidylserine decarboxylase (n-C14:1) | 2 H+ + phosphatidylserine ditetradec-7-enoyl => CO2 + phosphatidylethanolamine ditetradec-7-enoyl | cytosol | 4.1.1.65 | HFBJIN_00140 | -
Phosphatidylserine decarboxylase (n-C16:0) | 2 H+ + phosphatidylserine dihexadecanoyl => CO2 + phosphatidylethanolamine dihexadecanoyl | cytosol | 4.1.1.65 | HFBJIN_00140 | -
Phosphatidylserine decarboxylase (n-C16:1) | 2 H+ + phosphatidylserine dihexadec-9-enoyl => CO2 + phosphatidylethanolamine dihexadec-9enoyl | cytosol | 4.1.1.65 | HFBJIN_00140 | -
Phosphatidylserine decarboxylase (n-C18:0) | 2 H+ + phosphatidylserine dioctadecanoyl => CO2 + phosphatidylethanolamine dioctadecanoyl | cytosol | 4.1.1.65 | HFBJIN_00140 | -
Phosphatidylserine decarboxylase (n-C18:1) | 2 H+ + phosphatidylserine dioctadec-11-enoyl => CO2 + phosphatidylethanolamine dioctadec-11-enoyl | cytosol | 4.1.1.65 | HFBJIN_00140 | -
Phosphatidylserine decarboxylase (Ecoli) | H+ + phosphatidylserine (Ecoli) => CO2 + Phosphatidylethanolamine (Ecoli) | cytosol | 4.1.1.65 | HFBJIN_00140 | -
isoheptadecanoyl-phosphatidylserine decarboxylase | 2 H+ + Diisoheptadecanoylphosphatidylserine <=> CO2 + Diisoheptadecanoylphosphatidylethanolamine | cytosol | 4.1.1.65 | HFBJIN_00140 | -
anteisoheptadecanoyl-phosphatidylserine decarboxylase | 2 H+ + Dianteisoheptadecanoylphosphatidylserine <=> CO2 + Dianteisoheptadecanoylphosphatidylethanolamine | cytosol | 4.1.1.65 | HFBJIN_00140 | -
isotetradecanoyl-phosphatidylserine decarboxylase | 2 H+ + Diisotetradecanoylphosphatidylserine <=> CO2 + Diisotetradecanoylphosphatidylethanolamine | cytosol | 4.1.1.65 | HFBJIN_00140 | -
isopentadecanoyl-phosphatidylserine decarboxylase | 2 H+ + Diisopentadecanoylphosphatidylserine <=> CO2 + Diisopentadecanoylphosphatidylethanolamine | cytosol | 4.1.1.65 | HFBJIN_00140 | -
anteisopentadecanoyl-phosphatidylserine decarboxylase | 2 H+ + Dianteisopentadecanoylphosphatidylserine <=> CO2 + Dianteisopentadecanoylphosphatidylethanolamine | cytosol | 4.1.1.65 | HFBJIN_00140 | -
isohexadecanoyl-phosphatidylserine decarboxylase | 2 H+ + Diisohexadecanoylphosphatidylserine <=> CO2 + Diisohexadecanoylphosphatidylethanolamine | cytosol | 4.1.1.65 | HFBJIN_00140 | -
archaetidylserine decarboxylase | H+ + 2,3-O-phytanyl-sn-glycero-1-phosphoserine => CO2 + 2,3-O-phytanyl-sn-glycero-1-phosphoethanolamine | cytosol | 4.1.1.65 | HFBJIN_00140 | -
hydroxyarchaetidylserine decarboxylase | H+ + 2-O-(3’-hydroxy)phytanyl-3-O-phytanyl-sn-glycero-l-phosphoserine => CO2 + 2-O-(3’-hydroxy)phytanyl-3-O-phytanyl-sn-glycero-l-phosphoethanolamine | cytosol | 4.1.1.65 | HFBJIN_00140 | -